One subsystem of Alcanivorax-pacificus (paromita98/RECONSTRUCTION-OF-GENOME-SCALE-METABOLIC-MODEL), a genome-scale metabolic model of Isoalcanivorax pacificus: 17 reactions and 4 genes.

reaction | equation | compartment | EC | gene rule | PMID
ATP:2'-deoxy-5-hydroxymethylcytidine-5'-diphosphate phosphotransferase | ATP + 2'-Deoxy-5-hydroxymethylcytidine-5'-diphosphate <=> ADP + 2'-Deoxy-5-hydroxymethylcytidine-5'-triphosphate | cytosol | 2.7.4.6 | NZ_CP004387_1_794327_794755 | -
ATP:UDP phosphotransferase | ATP + UDP <=> ADP + UTP | cytosol | 2.7.4.6 | NZ_CP004387_1_794327_794755 | -
UTP:ammonia ligase(ADP-forming) | NH3 + ATP + UTP => Phosphate + 2 H+ + ADP + CTP | cytosol | 6.3.4.2 | NZ_CP004387_1_2722435_2720819 | -
ATP:CDP phosphotransferase | ATP + CDP <=> ADP + CTP | cytosol | 2.7.4.6 | NZ_CP004387_1_794327_794755 | -
UTP:L-glutamine amido-ligase (ADP-forming) | H2O + ATP + L-Glutamine + UTP => Phosphate + 2 H+ + ADP + L-Glutamate + CTP | cytosol | 6.3.4.2 | NZ_CP004387_1_2722435_2720819 | -
ATP:UMP phosphotransferase | H+ + ATP + UMP <=> ADP + UDP | cytosol | 2.7.4.22, 2.7.4.14, 2.7.4.5 | NZ_CP004387_1_2746207_2745452 | -
ATP:GDP phosphotransferase | ATP + GDP <=> ADP + GTP | cytosol | 2.7.4.6 | NZ_CP004387_1_794327_794755 | -
ATP:nucleoside-diphosphate phosphotransferase | ATP + NDP <=> ADP + NTP | cytosol | 2.7.4.6 | NZ_CP004387_1_794327_794755 | -
ATP:CMP phosphotransferase | H+ + ATP + CMP => ADP + CDP | cytosol | 2.7.4.22, 2.7.4.14, 2.7.4.5 | NZ_CP004387_1_2379476_2378829 or NZ_CP004387_1_2746207_2745452 | -
ATP:IDP phosphotransferase | ATP + IDP <=> ADP + ITP | cytosol | 2.7.4.6 | NZ_CP004387_1_794327_794755 | -
ATP:dADP phosphotransferase | ATP + dADP <=> ADP + dATP | cytosol | 2.7.4.6 | NZ_CP004387_1_794327_794755 | -
ATP:dCMP phosphotransferase | H+ + ATP + dCMP <=> ADP + dCDP | cytosol | 2.7.4.22, 2.7.4.14, 2.7.4.5 | NZ_CP004387_1_2379476_2378829 or NZ_CP004387_1_2746207_2745452 | -
ATP:dCDP phosphotransferase | ATP + dCDP <=> ADP + dCTP | cytosol | 2.7.4.6 | NZ_CP004387_1_794327_794755 | -
ATP:dGDP phosphotransferase | ATP + dGDP <=> ADP + dGTP | cytosol | 2.7.4.6 | NZ_CP004387_1_794327_794755 | -
ATP:dTDP phosphotransferase | ATP + dTDP <=> ADP + TTP | cytosol | 2.7.4.6 | NZ_CP004387_1_794327_794755 | -
ATP:dUDP phosphotransferase | ATP + dUDP <=> ADP + dUTP | cytosol | 2.7.4.6 | NZ_CP004387_1_794327_794755 | -
ATP:dIDP phosphotransferase | ATP + dIDP <=> ADP + dITP | cytosol | 2.7.4.6 | NZ_CP004387_1_794327_794755 | -

Subsystem: UTP and CTP de novo biosynthesis